Nucleotide Salvage Pathway in an organism or community that the file does not name
Subsystem of SRR9206372.asm1 (Gibbons-Lab/2021_microbiome_course_data), a genome-scale metabolic model of an organism or community that the file does not name. It holds 103 reactions and 45 genes.
The model file names no subsystems; reactions are grouped by the subsystem or pathway that their identifiers have in BiGG, VMH, KEGG or MetaCyc, so a group may be only a fragment of its pathway.

reaction | equation | compartment | EC | gene rule | PMID
3NTD2pp: 3'-nucleotidase (UMP) (periplasm) | 3 UMP + H2O => Phosphate + Uridine | periplasm | 3.1.3.6 | k141_66_44 | -
3NTD4pp: 3'-nucleotidase (CMP) (periplasm) | 3 CMP + H2O => Cytidine + Phosphate | periplasm | 3.1.3.6 | k141_48_299 or k141_66_44 | -
3NTD7pp: 3'-nucleotidase (AMP) (periplasm) | 3 AMP + H2O => Adenosine + Phosphate | periplasm | 3.1.3.6 | k141_48_299 or k141_66_44 | -
3NTD9pp: 3'-nucleotidase (GMP) (periplasm) | Guanosine 3 phosphate + H2O => Guanosine + Phosphate | periplasm | 3.1.3.6 | k141_66_44 | -
ADK1: Adenylate kinase | AMP + ATP <=> 2 ADP | cytosol | 2.7.4.3 | k141_43_271 | -
ADK3: Adentylate kinase (GTP) | AMP + GTP <=> ADP + GDP | cytosol | 2.7.4.10, 2.7.4.4 | k141_16_162 or k141_43_271 | -
ADPRDP: ADPribose diphosphatase | ADPribose + H2O => AMP + 2 H+ + Alpha-D-Ribose 5-phosphate | cytosol | 3.6.1.13 | k141_2_14 or k141_7_2 | -
AP4AS: Ap4A synthetase | 2 ATP + H+ => P1,P4-Bis(5'-adenosyl) tetraphosphate + Diphosphate | cytosol | 2.7.7 | k141_48_396 | -
AP4AH: Ap4A hydrolase | P1,P4-Bis(5'-adenosyl) tetraphosphate + H2O => 2 ADP + 2 H+ | cytosol | 3.6.1.41 | - | -
ATPHs: ATP amine hydrolysis (spontaneous) | ATP + H2O + H+ => ITP + Ammonium | cytosol | 3.5.4.17, 3.5.4.18 | none (spontaneous) | -
ADK4: Adentylate kinase (ITP) | AMP + ITP <=> ADP + IDP | cytosol | - | k141_43_271 | -
NTP10: Nucleoside-triphosphatase (ITP) | H2O + ITP => H+ + IDP + Phosphate | cytosol | 3.6.1.5 | k141_43_64 | -
NTPP9: Nucleoside triphosphate pyrophosphorylase (itp) | H2O + ITP => H+ + IMP + Diphosphate | cytosol | 3.6.1.-, 3.6.1.8, 3.6.1.9 | k141_16_63 or k141_48_101 | -
NTD11: 5'-nucleotidase (IMP) | H2O + IMP => Inosine + Phosphate | cytosol | 3.1.3.5, 3.1.3.99 | k141_48_299 | -
PUNP5: Purine-nucleoside phosphorylase (Inosine) | Inosine + Phosphate <=> Hypoxanthine + Alpha-D-Ribose 1-phosphate | cytosol | 2.4.2.1, 2.4.2.15 | k141_16_23 or k141_30_68 | -
HXPRT: Hypoxanthine phosphoribosyltransferase (Hypoxanthine) | Hypoxanthine + 5-Phospho-alpha-D-ribose 1-diphosphate => IMP + Diphosphate | cytosol | 2.4.2.8 | k141_5_52 | -
PUNP6: Purine-nucleoside phosphorylase (Deoxyinosine) | Deoxyinosine + Phosphate <=> 2-Deoxy-D-ribose 1-phosphate + Hypoxanthine | cytosol | 2.4.2.1, 2.4.2.4 | k141_16_23 or k141_30_68 | -
DURIPP: Deoxyuridine phosphorylase | Deoxyuridine + Phosphate <=> 2-Deoxy-D-ribose 1-phosphate + Uracil | cytosol | 2.4.2.1, 2.4.2.2, 2.4.2.3, 2.4.2.4 | k141_16_23 or k141_30_68 | -
PUNP2: Purine-nucleoside phosphorylase (Deoxyadenosine) | Deoxyadenosine + Phosphate <=> 2-Deoxy-D-ribose 1-phosphate + Adenine | cytosol | 2.4.2.1 | k141_16_23 or k141_30_68 | -
PUNP4: Purine-nucleoside phosphorylase (Deoxyguanosine) | Deoxyguanosine + Phosphate <=> 2-Deoxy-D-ribose 1-phosphate + Guanine | cytosol | 2.4.2.1, 2.4.2.4 | k141_16_23 or k141_30_68 | -
TMDPP: Thymidine phosphorylase | Phosphate + Thymidine <=> 2-Deoxy-D-ribose 1-phosphate + Thymine | cytosol | 2.4.2.2, 2.4.2.4 | k141_30_68 | -
GUAD: Guanine deaminase | Guanine + H2O + H+ => Ammonium + Xanthine | cytosol | 3.5.4.3 | k141_24_248 | -
PUNP7: Purine-nucleoside phosphorylase (Xanthosine) | Phosphate + Xanthosine <=> Alpha-D-Ribose 1-phosphate + Xanthine | cytosol | 2.4.2.-, 2.4.2.1 | k141_16_23 or k141_30_68 | -
PUNP1: Purine-nucleoside phosphorylase (Adenosine) | Adenosine + Phosphate <=> Adenine + Alpha-D-Ribose 1-phosphate | cytosol | 2.4.2.1 | k141_16_23 or k141_30_68 | -
ADPT: Adenine phosphoribosyltransferase | Adenine + 5-Phospho-alpha-D-ribose 1-diphosphate => AMP + Diphosphate | cytosol | 2.4.2.7, 2.4.2.8 | k141_17_186 or k141_5_52 | -
PUNP3: Purine-nucleoside phosphorylase (Guanosine) | Guanosine + Phosphate <=> Guanine + Alpha-D-Ribose 1-phosphate | cytosol | 2.4.2.1, 2.4.2.15 | k141_16_23 or k141_30_68 | -
GUAPRT: Guanine phosphoribosyltransferase | Guanine + 5-Phospho-alpha-D-ribose 1-diphosphate => GMP + Diphosphate | cytosol | 2.4.2.22, 2.4.2.7, 2.4.2.8 | k141_17_186 or k141_5_52 | -
GK1: Guanylate kinase (GMP:ATP) | ATP + GMP <=> ADP + GDP | cytosol | 2.7.4.8 | k141_16_162 or k141_66_7 | -
NTD9: 5'-nucleotidase (GMP) | GMP + H2O => Guanosine + Phosphate | cytosol | 3.1.3.5 | k141_43_264 or k141_48_299 | -
PYNP2r: Pyrimidine-nucleoside phosphorylase (uracil) | Phosphate + Uridine <=> Alpha-D-Ribose 1-phosphate + Uracil | cytosol | 2.4.2.2, 2.4.2.3 | k141_16_23 | -
UPPRT: Uracil phosphoribosyltransferase | 5-Phospho-alpha-D-ribose 1-diphosphate + Uracil => Diphosphate + UMP | cytosol | 2.4.2.9 | k141_38_30 | -
NTD2: 5'-nucleotidase (UMP) | H2O + UMP => Phosphate + Uridine | cytosol | 3.1.3.5 | k141_43_264 or k141_48_299 | -
URIK1: Uridine kinase  ATPUridine | ATP + Uridine => ADP + H+ + UMP | cytosol | 2.7.1.213, 2.7.1.48 | k141_43_263 or k141_54_32 | -
UMPK: UMP kinase | ATP + UMP <=> ADP + UDP | cytosol | 2.7.4.14, 2.7.4.22, 2.7.4.4 | k141_30_57 or k141_38_43 or k141_43_271 or k141_43_78 or (k141_38_43 and k141_43_78) | -
URIK2: Uridine kinase (GTP:Uridine) | GTP + Uridine => GDP + H+ + UMP | cytosol | 2.7.1.48 | k141_43_263 or k141_54_32 | -
XPPT: Xanthine phosphoribosyltransferase | 5-Phospho-alpha-D-ribose 1-diphosphate + Xanthine => Diphosphate + Xanthosine 5'-phosphate | cytosol | 2.4.2.22, 2.4.2.8 | k141_5_52 | -
NTD10: 5'-nucleotidase (XMP) | H2O + Xanthosine 5'-phosphate => Phosphate + Xanthosine | cytosol | 3.1.3.5 | k141_43_264 or k141_48_299 | -
CMPN: CMP nucleosidase | CMP + H2O => Cytosine + Alpha-D-Ribose 5-phosphate | cytosol | 3.2.2.10 | - | -
CSND: Cytosine deaminase | Cytosine + H2O + H+ => Ammonium + Uracil | cytosol | 3.5.4.1 | k141_44_35 | -
CYTK1: Cytidylate kinase (CMP) | ATP + CMP <=> ADP + CDP | cytosol | 2.7.4.14, 2.7.4.25 | k141_30_57 or k141_38_43 | -
NDPK3: Nucleoside-diphosphate kinase (ATP:CDP) | ATP + CDP <=> ADP + CTP | cytosol | 2.7.4.6 | k141_43_271 | -
NTP5: Nucleoside-triphosphatase (CTP) | CTP + H2O => CDP + H+ + Phosphate | cytosol | 3.6.1.15, 3.6.1.5 | k141_43_64 | -
PYK4: Pyruvate kinase(4) | CDP + H+ + Phosphoenolpyruvate => CTP + Pyruvate | cytosol | 2.7.1.40 | k141_5_57 | -
NTPP4: Nucleoside triphosphate pyrophosphorylase (ctp) | CTP + H2O => CMP + H+ + Diphosphate | cytosol | 3.6.1.65, 3.6.1.8, 3.6.1.9 | k141_16_63 or k141_34_168 | -
RNTR3: Ribonucleoside triphosphate reductase  CTP | CTP + Reduced thioredoxin => DCTP + H2O + Oxidized thioredoxin | cytosol | 1.17.4.2 | k141_16_36 or k141_24_197 | -
DCTPD: DCTP deaminase | DCTP + H2O + H+ => DUTP + Ammonium | cytosol | 3.5.4.13 | k141_30_71 | -
DUTPDP: DUTP diphosphatase | DUTP + H2O => DUMP + H+ + Diphosphate | cytosol | 3.6.1.-, 3.6.1.23, 3.6.1.9 | k141_16_63 or k141_34_168 or k141_48_101 | -
NTD1: 5'-nucleotidase (dUMP) | DUMP + H2O => Deoxyuridine + Phosphate | cytosol | 3.1.3.5, 3.1.3.89 | k141_43_264 or k141_48_299 | -
DURIK1: Deoxyuridine kinase (ATP:Deoxyuridine) | ATP + Deoxyuridine => ADP + DUMP + H+ | cytosol | 2.7.1.145, 2.7.1.21 | k141_38_98 | -
TMDS: Thymidylate synthase | DUMP + 5,10-Methylenetetrahydrofolate => 7,8-Dihydrofolate + DTMP | cytosol | 2.1.1.45 | k141_17_89 | -
DTMPK: DTMP kinase | ATP + DTMP <=> ADP + DTDP | cytosol | 2.7.4.12, 2.7.4.13, 2.7.4.9 | k141_66_7 | -
NDPK4: Nucleoside-diphosphate kinase (ATP:dTDP) | ATP + DTDP <=> ADP + DTTP | cytosol | 2.7.4.6 | k141_43_271 | -
NTPP7: Nucleoside triphosphate pyrophosphorylase (dttp) | DTTP + H2O => DTMP + H+ + Diphosphate | cytosol | 3.6.1.19, 3.6.1.9 | k141_16_63 or k141_34_168 or k141_48_253 | -
NTD5: 5'-nucleotidase (dTMP) | DTMP + H2O => Phosphate + Thymidine | cytosol | 3.1.3.35, 3.1.3.5, 3.1.3.89 | k141_43_264 or k141_48_299 | -
TMDK1: Thymidine kinase (ATP:thymidine) | ATP + Thymidine => ADP + DTMP + H+ | cytosol | 2.7.1.145, 2.7.1.21 | k141_38_98 or k141_66_7 | -
URIDK2r: Uridylate kinase (dUMP) | ATP + DUMP <=> ADP + DUDP | cytosol | 2.7.4.13, 2.7.4.4, 2.7.4.9 | k141_38_43 or k141_43_271 or k141_43_78 or k141_66_7 | -
NDPK6: Nucleoside-diphosphate kinase (ATP:dUDP) | ATP + DUDP <=> ADP + DUTP | cytosol | 2.7.4.6 | k141_43_271 | -
NDPK7: Nucleoside-diphosphate kinase (ATP:dCDP) | ATP + DCDP <=> ADP + DCTP | cytosol | 2.7.4.6 | k141_43_271 | -
NTPP3: Nucleoside triphosphate pyrophosphorylase (dctp) | DCTP + H2O => DCMP + H+ + Diphosphate | cytosol | 3.6.1.12, 3.6.1.65, 3.6.1.9 | k141_16_63 or k141_34_168 | -
CYTK2: Cytidylate kinase (dCMP) | ATP + DCMP <=> ADP + DCDP | cytosol | 2.7.4.13, 2.7.4.14, 2.7.4.25 | k141_38_43 | -
NTD3: 5'-nucleotidase (dCMP) | DCMP + H2O => Deoxycytidine + Phosphate | cytosol | 3.1.3.5, 3.1.3.89 | k141_43_264 or k141_48_299 | -
DCYTD: Deoxycytidine deaminase | Deoxycytidine + H2O + H+ => Deoxyuridine + Ammonium | cytosol | 3.5.4.5 | k141_30_71 | -
RNTR3c: Ribonucleoside-triphosphate reductase (CTP) (flavodoxin) | CTP + Flavodoxin (reduced) - obsolete => DCTP + Flavodoxin (oxidized) - obsolete + H2O | cytosol | - | - | -
RNDR3: Ribonucleoside-diphosphate reductase (CDP) | CDP + Reduced thioredoxin => DCDP + H2O + Oxidized thioredoxin | cytosol | 1.17.4.1 | k141_16_36 or k141_24_197 or k141_43_222 or k141_48_125 or (k141_16_36 and k141_43_222) | -
DGUNC: Diguanylate cyclase | 2 GTP => Cyclic diguanosine monophosphate + 2 Diphosphate | cytosol | - | k141_30_5 or k141_38_67 or k141_48_142 | -
GTPH1: GTP diphosphohydrolase | GTP + 2 H2O => GMP + 2 H+ + 2 Phosphate | cytosol | 3.6.1.5 | k141_16_196 | -
GTPHs: GTP amine hydrolysis (spontaneous) | GTP + H2O + H+ => Ammonium + XTP | cytosol | - | none (spontaneous) | -
NTPP11: Nucleoside triphosphate pyrophosphorylase (xtp) | H2O + XTP => H+ + Diphosphate + Xanthosine 5'-phosphate | cytosol | 3.6.1.-, 3.6.1.66 | k141_16_63 or k141_48_101 | -
LDGUNPD: Linear diguanylate phosphodiesterase | 5-Phosphoguanylyl(3->5)guanosine + H2O => 2 GMP + H+ | cytosol | - | - | -
NDPK1: Nucleoside-diphosphate kinase (ATP:GDP) | ATP + GDP <=> ADP + GTP | cytosol | 2.7.4.6 | k141_43_271 | -
NDPK2: Nucleoside-diphosphate kinase (ATP:UDP) | ATP + UDP <=> ADP + UTP | cytosol | 2.7.4.6 | k141_43_271 | -
NTPP8: Nucleoside triphosphate pyrophosphorylase (utp) | H2O + UTP => H+ + Diphosphate + UMP | cytosol | 3.6.1.8, 3.6.1.9 | k141_16_63 or k141_48_101 or k141_48_253 | -
RNTR4: Ribonucleoside triphosphate reductase  UTP | Reduced thioredoxin + UTP => DUTP + H2O + Oxidized thioredoxin | cytosol | 1.17.4.2 | k141_16_36 or k141_24_197 | -
NNATr: Nicotinate-nucleotide adenylyltransferase | ATP + H+ + Nicotinate D-ribonucleotide <=> Deamino-NAD+ + Diphosphate | cytosol | 2.7.7.1, 2.7.7.18 | k141_16_163 | -
NTD2pp: 5'-nucleotidase (UMP) | H2O + UMP => Phosphate + Uridine | periplasm | 3.1.3.5 | k141_66_44 | -
NTD4: 5'-nucleotidase (CMP) | CMP + H2O => Cytidine + Phosphate | cytosol | 3.1.3.5, 3.1.3.91 | k141_43_264 or k141_48_299 | -
CYTDK1: ATP:cytidine 5'-phosphotransferase | ATP + Cytidine => ADP + CMP + H+ | cytosol | 2.7.1.213, 2.7.1.48 | k141_43_263 or k141_54_32 | -
CYTDK2: Cytidine kinase (GTP) | Cytidine + GTP => CMP + GDP + H+ | cytosol | 2.7.1.213, 2.7.1.48 | k141_43_263 or k141_54_32 | -
NTD7: 5'-nucleotidase (AMP) | AMP + H2O => Adenosine + Phosphate | cytosol | 3.1.3.5 | k141_43_264 or k141_48_299 | -
ADA: Adenosine deaminase | Adenosine + H2O + H+ => Inosine + Ammonium | cytosol | 3.5.4.4 | k141_44_35 | -
ADNK1: Adenosine kinase | Adenosine + ATP => ADP + AMP + H+ | cytosol | 2.7.1.20, 2.7.1.74 | k141_17_104 or k141_43_271 | -
NTP3: Nucleoside-triphosphatase (GTP) | GTP + H2O => GDP + H+ + Phosphate | cytosol | 3.6.1.15, 3.6.1.5, 3.6.5.1, 3.6.5.2, 3.6.5.3, 3.6.5.4, 3.6.5.5, 3.6.5.6 | k141_24_108 or k141_35_6 or k141_38_29 or k141_43_64 or k141_48_363 or (k141_17_55 and k141_48_101 and k141_48_363) | -
NTPP2: Nucleoside triphosphate pyrophosphorylase (gtp) | GTP + H2O => GMP + H+ + Diphosphate | cytosol | 3.6.1.-, 3.6.1.8, 3.6.1.9 | k141_16_63 or k141_48_101 | -
NTPP6: Nucleoside triphosphate pyrophosphorylase (atp) | ATP + H2O => AMP + H+ + Diphosphate | cytosol | 3.6.1.8, 3.6.1.9 | k141_16_63 | -
PYK2: Pyruvate kinase(2) | H+ + Phosphoenolpyruvate + UDP => Pyruvate + UTP | cytosol | 2.7.1.40 | k141_5_57 | -
PYK3: Pyruvate kinase(3) | GDP + H+ + Phosphoenolpyruvate => GTP + Pyruvate | cytosol | 2.7.1.40 | k141_5_57 | -
RNDR1: Ribonucleoside-diphosphate reductase (ADP) | ADP + Reduced thioredoxin => DADP + H2O + Oxidized thioredoxin | cytosol | 1.17.4.1 | k141_16_36 or k141_24_197 or k141_43_222 or k141_48_125 or (k141_16_36 and k141_43_222) | -
DADK: Deoxyadenylate kinase | ATP + DAMP <=> ADP + DADP | cytosol | 2.7.4.11, 2.7.4.13, 2.7.4.3 | k141_43_271 | -
NDPK8: Nucleoside-diphosphate kinase (ATP:dADP) | ATP + DADP <=> ADP + DATP | cytosol | 2.7.4.6 | k141_43_271 | -
DATPHs: DATP amine hydrolysis (spontaneous) | DATP + H2O + H+ => DITP(4-) + Ammonium | cytosol | - | none (spontaneous) | -
NTPP10: Nucleoside triphosphate pyrophosphorylase (ditp) | DITP(4-) + H2O => DIMP C10H12N4O7P + H+ + Diphosphate | cytosol | 3.6.1.-, 3.6.1.66 | k141_16_63 or k141_48_101 | -
NTD12: 5'-nucleotidase (dIMP) | DIMP C10H12N4O7P + H2O => Deoxyinosine + Phosphate | cytosol | - | k141_48_299 | -
NTPP5: Nucleoside triphosphate pyrophosphorylase (datp) | DATP + H2O => DAMP + H+ + Diphosphate | cytosol | 3.6.1.19, 3.6.1.9 | k141_16_63 | -
NTD6: 5'-nucleotidase (dAMP) | DAMP + H2O => Deoxyadenosine + Phosphate | cytosol | 3.1.3.5, 3.1.3.89 | k141_43_264 or k141_48_299 | -
DADA: Deoxyadenosine deaminase | Deoxyadenosine + H2O + H+ => Deoxyinosine + Ammonium | cytosol | 3.5.4.4 | k141_44_35 | -
RNDR2: Ribonucleoside-diphosphate reductase (GDP) | GDP + Reduced thioredoxin => DGDP + H2O + Oxidized thioredoxin | cytosol | 1.17.4.1 | k141_16_36 or k141_24_197 or k141_43_222 or k141_48_125 or (k141_16_36 and k141_43_222) | -
DGK1: Deoxyguanylate kinase (dGMP:ATP) | ATP + DGMP <=> ADP + DGDP | cytosol | 2.7.4.12, 2.7.4.13, 2.7.4.8 | k141_16_162 or k141_66_7 | -
NDPK5: Nucleoside-diphosphate kinase (ATP:dGDP) | ATP + DGDP <=> ADP + DGTP | cytosol | 2.7.4.6 | k141_43_271 | -
NTPP1: Nucleoside triphosphate pyrophosphorylase (dgtp) | DGTP + H2O => DGMP + H+ + Diphosphate | cytosol | 3.6.1.-, 3.6.1.19, 3.6.1.9 | k141_16_63 or k141_48_101 | -
NTD8: 5'-nucleotidase (dGMP) | DGMP + H2O => Deoxyguanosine + Phosphate | cytosol | 3.1.3.5, 3.1.3.89 | k141_43_264 or k141_48_299 | -
RNDR4: Ribonucleoside-diphosphate reductase (UDP) | Reduced thioredoxin + UDP => DUDP + H2O + Oxidized thioredoxin | cytosol | 1.17.4.1 | k141_16_36 or k141_24_197 or k141_43_222 or k141_48_125 or (k141_16_36 and k141_43_222) | -
RNTR1: Ribonucleoside triphosphate reductase  ATP | ATP + Reduced thioredoxin => DATP + H2O + Oxidized thioredoxin | cytosol | 1.17.4.2 | k141_16_36 or k141_24_197 | -
RNTR2: Ribonucleoside triphosphate reductase  GTP | GTP + Reduced thioredoxin => DGTP + H2O + Oxidized thioredoxin | cytosol | 1.17.4.2 | k141_16_36 or k141_24_197 | -